Porphyrin metabolism in an organism or community that the file does not name
Subsystem of Model Exported from COBRA Toolbox (emilpaulitz/PCM), a genome-scale metabolic model of an organism or community that the file does not name. It holds 5 reactions and 9 genes.

- Uroporphyrinogen I => 4 CO2, carbon dioxide + Coproporphyrinogen I in the chloroplast. uroporphyrinogen I carboxy-lyase (EC 4.1.1.37), encoded by H0E87_030817 or lcl_JACEGQ020000001.1_prot_KAH8518706.1_673 or lcl_JACEGQ020000001.1_prot_KAH8518722.1_689 or lcl_JACEGQ020000019.1_prot_KAH8480708.1_804. Imported from aragem model, gpr from Uniprot
- 3 O2, oxygen + 5 H+, proton + 3 [Reduced NADPH---hemoprotein reductase] + Heme => 3 H2O, water + 3 [Oxidized NADPH---hemoprotein reductase] + Fe2+ + CO + Biliverdin in the chloroplast. protoheme,NADPH---hemoprotein reductase:oxygen oxidoreductase (alpha-methene-oxidizing, hydroxylating) (EC 1.14.14.18), encoded by H0E87_029168. Imported from aragem model, gpr from Uniprot
- H2O, water + 2 H+, proton + [PR010301] trans_trans-Farnesyl_diphosphate + Heme => Diphosphate, Pyrophosphate + Heme O in the chloroplast. (2E,6E)-farnesyl-diphosphate:protoheme IX farnesyltranstransferase (EC 2.5.1.141), encoded by Potri.002G216100. Evidence and GPR from Uniprot or BRENDA
- O2, oxygen + 2 H+, proton + 2 Reduced ferredoxin + Pheophorbide a => 2 Oxidized ferredoxin + Red chlorophyll catabolite in the chloroplast. pheophorbide-a,ferredoxin:oxygen oxidoreductase (biladiene-forming) (EC 1.14.15.17), encoded by H0E87_007836. Imported from aragem model, gpr from Uniprot
- 2 S-Adenosylmethionine + Coproporphyrinogen_III => 2 CO2, carbon dioxide + 2 L-Methionine + Protoporphyrinogen_IX + 2 5'-Deoxyadenosine in the chloroplast. coproporphyrinogen-III:S-adenosyl-L-methionine oxidoreductase(decarboxylating) (EC 1.3.98.3), encoded by Potri.015G090400 or Potri.012G092900. Evidence and GPR from Uniprot or BRENDA

Genes: H0E87_030817, lcl_JACEGQ020000001.1_prot_KAH8518706.1_673, lcl_JACEGQ020000001.1_prot_KAH8518722.1_689, lcl_JACEGQ020000019.1_prot_KAH8480708.1_804, H0E87_029168, H0E87_007836, Potri.015G090400, Potri.012G092900, Potri.002G216100